Mus musculus (SchroederLabWSU/ecMMU1868-TPS): Fatty acid oxidation (part 4 of 16)
Organism: Mus musculus
2837 reactions and 84 genes.

reaction | equation | compartment | EC | gene rule | PMID
Transport of (R)-3-hydroxybutanoyl-CoA into cytosol | (R)-3-Hydroxybutanoyl Coenzyme A [mitochondrion] => (R)-3-Hydroxybutanoyl Coenzyme A [cytoplasm] | several | - | Dbi | -
Production of 3-hydroxybytyryl carnitinec | (R)-3-Hydroxybutanoyl Coenzyme A + L-Carnitine => 3-Hydroxy Butyryl Carnitine + Coenzyme A | cytoplasm | - | Cpt1b | -
Production of 3-hydroxybytyryl carnitinec (reversible) | 3-Hydroxy Butyryl Carnitine + Coenzyme A => (R)-3-Hydroxybutanoyl Coenzyme A + L-Carnitine | cytoplasm | - | Cpt1b | -
Production of 3-hydroxybytyryl carnitinec | (R)-3-Hydroxybutanoyl Coenzyme A + L-Carnitine => 3-Hydroxy Butyryl Carnitine + Coenzyme A | cytoplasm | - | Cpt1c | -
Production of 3-hydroxybytyryl carnitinec (reversible) | 3-Hydroxy Butyryl Carnitine + Coenzyme A => (R)-3-Hydroxybutanoyl Coenzyme A + L-Carnitine | cytoplasm | - | Cpt1c | -
Production of isovalerylcarnitine | L-Carnitine + Isovaleryl Coenzyme A => Coenzyme A + Isovaleryl Carnitine | cytoplasm | - | Cpt1a | -
Production of isovalerylcarnitine (reversible) | Coenzyme A + Isovaleryl Carnitine => L-Carnitine + Isovaleryl Coenzyme A | cytoplasm | - | Cpt1a | -
Production of isovalerylcarnitine | L-Carnitine + Isovaleryl Coenzyme A => Coenzyme A + Isovaleryl Carnitine | cytoplasm | - | Cpt1b | -
Production of isovalerylcarnitine (reversible) | Coenzyme A + Isovaleryl Carnitine => L-Carnitine + Isovaleryl Coenzyme A | cytoplasm | - | Cpt1b | -
Production of isovalerylcarnitine | L-Carnitine + Isovaleryl Coenzyme A => Coenzyme A + Isovaleryl Carnitine | cytoplasm | - | Cpt1c | -
Production of isovalerylcarnitine (reversible) | Coenzyme A + Isovaleryl Carnitine => L-Carnitine + Isovaleryl Coenzyme A | cytoplasm | - | Cpt1c | -
Production of tiglylcarnitine | 2-Methylcrotonoyl Coenzyme A + L-Carnitine => Tiglyl Carnitine + Coenzyme A | cytoplasm | - | Cpt1a | -
Production of tiglylcarnitine (reversible) | Tiglyl Carnitine + Coenzyme A => 2-Methylcrotonoyl Coenzyme A + L-Carnitine | cytoplasm | - | Cpt1a | -
Transport of 2-methylcrotonoyl-CoA into cytosol (reversible) | 2-Methylcrotonoyl Coenzyme A [cytoplasm] => 2-Methylcrotonoyl Coenzyme A [mitochondrion] | several | - | Dbi | -
Transport of 2-methylcrotonoyl-CoA into cytosol | 2-Methylcrotonoyl Coenzyme A [mitochondrion] => 2-Methylcrotonoyl Coenzyme A [cytoplasm] | several | - | Dbi | -
Production of tiglylcarnitine | 2-Methylcrotonoyl Coenzyme A + L-Carnitine => Tiglyl Carnitine + Coenzyme A | cytoplasm | - | Cpt1b | -
Production of tiglylcarnitine (reversible) | Tiglyl Carnitine + Coenzyme A => 2-Methylcrotonoyl Coenzyme A + L-Carnitine | cytoplasm | - | Cpt1b | -
Production of tiglylcarnitine | 2-Methylcrotonoyl Coenzyme A + L-Carnitine => Tiglyl Carnitine + Coenzyme A | cytoplasm | - | Cpt1c | -
Production of tiglylcarnitine (reversible) | Tiglyl Carnitine + Coenzyme A => 2-Methylcrotonoyl Coenzyme A + L-Carnitine | cytoplasm | - | Cpt1c | -
Production of Hexanoylcarnitine | L-Carnitine + Hexanoyl Coenzyme A (N-C6:0Coenzyme A) => Hexanoyl Carnitine + Coenzyme A | cytoplasm | - | Cpt1b | -
Production of Hexanoylcarnitine (reversible) | Hexanoyl Carnitine + Coenzyme A => L-Carnitine + Hexanoyl Coenzyme A (N-C6:0Coenzyme A) | cytoplasm | - | Cpt1b | -
Production of Hexanoylcarnitine | L-Carnitine + Hexanoyl Coenzyme A (N-C6:0Coenzyme A) => Hexanoyl Carnitine + Coenzyme A | cytoplasm | - | Cpt1c | -
Production of Hexanoylcarnitine (reversible) | Hexanoyl Carnitine + Coenzyme A => L-Carnitine + Hexanoyl Coenzyme A (N-C6:0Coenzyme A) | cytoplasm | - | Cpt1c | -
Production of adipoylcarnitine | Adipoyl Coenzyme A + L-Carnitine => Adipoyl Carnitine + Coenzyme A | cytoplasm | - | Cpt1a | -
Transport of adipoyl carnitine into cytosol (reversible) | Adipoyl Carnitine [cytoplasm] => Adipoyl Carnitine [peroxisome] | several | - | Slc25a20 | -
Production of adipoyl carnitine (reversible) | Adipoyl Carnitine + Coenzyme A => Adipoyl Coenzyme A + L-Carnitine | peroxisome | - | Crot | -
Formation of 3-Hydroxy-Adipoyl Coa | Adipoyl Coenzyme A + Water + Oxygen => 3-Hydroxy-Adipoyl Coenzyme A + Hydrogen Peroxide | peroxisome | - | Acox1 and Ech1 | -
Formation of 3-Hydroxy-Adipate | 3-Hydroxy-Adipoyl Coenzyme A + Water => 3-Hydroxy-Adipate + Coenzyme A + Proton | peroxisome | - | - | -
Formation of 3-Hydroxy-Adipoyl Coa | Adipoyl Coenzyme A + Water + Oxygen => 3-Hydroxy-Adipoyl Coenzyme A + Hydrogen Peroxide | peroxisome | - | Acox1 and Ehhadh | -
Production of adipoyl carnitine | Adipoyl Coenzyme A + L-Carnitine => Adipoyl Carnitine + Coenzyme A | peroxisome | - | Crot | -
Transport of adipoyl carnitine into cytosol | Adipoyl Carnitine [peroxisome] => Adipoyl Carnitine [cytoplasm] | several | - | Slc25a20 | -
Production of adipoylcarnitine (reversible) | Adipoyl Carnitine + Coenzyme A => Adipoyl Coenzyme A + L-Carnitine | cytoplasm | - | Cpt1a | -
Production of adipoylcarnitine | Adipoyl Coenzyme A + L-Carnitine => Adipoyl Carnitine + Coenzyme A | cytoplasm | - | Cpt1b | -
Production of adipoylcarnitine (reversible) | Adipoyl Carnitine + Coenzyme A => Adipoyl Coenzyme A + L-Carnitine | cytoplasm | - | Cpt1b | -
Production of adipoylcarnitine | Adipoyl Coenzyme A + L-Carnitine => Adipoyl Carnitine + Coenzyme A | cytoplasm | - | Cpt1c | -
Production of adipoylcarnitine (reversible) | Adipoyl Carnitine + Coenzyme A => Adipoyl Coenzyme A + L-Carnitine | cytoplasm | - | Cpt1c | -
Production of octanoylcarnitine | L-Carnitine + Octanoyl Coenzyme A (N-C8:0 Coenzyme A) => Octanoyl Carnitine + Coenzyme A | cytoplasm | - | Cpt1a | -
Production of octanoylcarnitine (reversible) | Octanoyl Carnitine + Coenzyme A => L-Carnitine + Octanoyl Coenzyme A (N-C8:0 Coenzyme A) | cytoplasm | - | Cpt1a | -
Production of octanoylcarnitine | L-Carnitine + Octanoyl Coenzyme A (N-C8:0 Coenzyme A) => Octanoyl Carnitine + Coenzyme A | cytoplasm | - | Cpt1b | -
Production of octanoylcarnitine (reversible) | Octanoyl Carnitine + Coenzyme A => L-Carnitine + Octanoyl Coenzyme A (N-C8:0 Coenzyme A) | cytoplasm | - | Cpt1b | -
Production of octanoylcarnitine | L-Carnitine + Octanoyl Coenzyme A (N-C8:0 Coenzyme A) => Octanoyl Carnitine + Coenzyme A | cytoplasm | - | Cpt1c | -
Production of octanoylcarnitine (reversible) | Octanoyl Carnitine + Coenzyme A => L-Carnitine + Octanoyl Coenzyme A (N-C8:0 Coenzyme A) | cytoplasm | - | Cpt1c | -
Production of Ocetenoylcarnitine | Octenoyl Coenzyme A + L-Carnitine => Octenoyl Carnitine + Coenzyme A | cytoplasm | - | Cpt1a | -
Production of Ocetenoylcarnitine (reversible) | Octenoyl Carnitine + Coenzyme A => Octenoyl Coenzyme A + L-Carnitine | cytoplasm | - | Cpt1a | -
Production of Ocetenoylcarnitine | Octenoyl Coenzyme A + L-Carnitine => Octenoyl Carnitine + Coenzyme A | cytoplasm | - | Cpt1b | -
Production of Ocetenoylcarnitine (reversible) | Octenoyl Carnitine + Coenzyme A => Octenoyl Coenzyme A + L-Carnitine | cytoplasm | - | Cpt1b | -
Production of Ocetenoylcarnitine | Octenoyl Coenzyme A + L-Carnitine => Octenoyl Carnitine + Coenzyme A | cytoplasm | - | Cpt1c | -
Production of Ocetenoylcarnitine (reversible) | Octenoyl Carnitine + Coenzyme A => Octenoyl Coenzyme A + L-Carnitine | cytoplasm | - | Cpt1c | -
Production of suberylcarnitine | L-Carnitine + Suberyl Coenzyme A => Suberyl Carnitine + Coenzyme A | cytoplasm | - | Cpt1a | -
Production of suberylcarnitine (reversible) | Suberyl Carnitine + Coenzyme A => L-Carnitine + Suberyl Coenzyme A | cytoplasm | - | Cpt1a | -
Production of suberylcarnitine | L-Carnitine + Suberyl Coenzyme A => Suberyl Carnitine + Coenzyme A | cytoplasm | - | Cpt1b | -
Production of suberylcarnitine (reversible) | Suberyl Carnitine + Coenzyme A => L-Carnitine + Suberyl Coenzyme A | cytoplasm | - | Cpt1b | -
Production of suberylcarnitine | L-Carnitine + Suberyl Coenzyme A => Suberyl Carnitine + Coenzyme A | cytoplasm | - | Cpt1c | -
Production of suberylcarnitine (reversible) | Suberyl Carnitine + Coenzyme A => L-Carnitine + Suberyl Coenzyme A | cytoplasm | - | Cpt1c | -
Carnitine O-palmitoyltransferase | Docosa-7,10,13,16,19-All-Cis-Pentaenoyl Coenzyme A + L-Carnitine => 7Z,10Z,13Z,16Z,19Z-Docosapentaenoylcarnitine + Coenzyme A | cytoplasm | - | Cpt1b | -
Carnitine O-palmitoyltransferase (reversible) | 7Z,10Z,13Z,16Z,19Z-Docosapentaenoylcarnitine + Coenzyme A => Docosa-7,10,13,16,19-All-Cis-Pentaenoyl Coenzyme A + L-Carnitine | cytoplasm | - | Cpt1b | -
Carnitine O-palmitoyltransferase | Docosa-7,10,13,16,19-All-Cis-Pentaenoyl Coenzyme A + L-Carnitine => 7Z,10Z,13Z,16Z,19Z-Docosapentaenoylcarnitine + Coenzyme A | cytoplasm | - | Cpt1c | -
Carnitine O-palmitoyltransferase (reversible) | 7Z,10Z,13Z,16Z,19Z-Docosapentaenoylcarnitine + Coenzyme A => Docosa-7,10,13,16,19-All-Cis-Pentaenoyl Coenzyme A + L-Carnitine | cytoplasm | - | Cpt1c | -
Carnitine O-palmitoyltransferase | Docosa-7,10,13,16,19-All-Cis-Pentaenoyl Coenzyme A + L-Carnitine => 7Z,10Z,13Z,16Z,19Z-Docosapentaenoylcarnitine + Coenzyme A | cytoplasm | - | Cpt1a | -
Carnitine O-palmitoyltransferase (reversible) | 7Z,10Z,13Z,16Z,19Z-Docosapentaenoylcarnitine + Coenzyme A => Docosa-7,10,13,16,19-All-Cis-Pentaenoyl Coenzyme A + L-Carnitine | cytoplasm | - | Cpt1a | -
Palmitoyl Coenzyme A Hydrolase | Docosa-7,10,13,16,19-All-Cis-Pentaenoyl Coenzyme A + Water => Docosapentaenoic Acid + Coenzyme A + Proton | cytoplasm | - | Acot7 | -
Fatty-acid--CoA ligase | Adenosine Triphosphate + Docosapentaenoic Acid + Coenzyme A => Adenosine Monophosphate + Docosa-7,10,13,16,19-All-Cis-Pentaenoyl Coenzyme A + Diphosphate | cytoplasm | - | Acsl1 | -
Palmitoyl Coenzyme A Hydrolase | Docosa-7,10,13,16,19-All-Cis-Pentaenoyl Coenzyme A + Water => Docosapentaenoic Acid + Coenzyme A + Proton | cytoplasm | - | Acot2 | -
Palmitoyl Coenzyme A Hydrolase | Docosa-7,10,13,16,19-All-Cis-Pentaenoyl Coenzyme A + Water => Docosapentaenoic Acid + Coenzyme A + Proton | cytoplasm | - | Baat | -
Palmitoyl Coenzyme A Hydrolase | Docosa-7,10,13,16,19-All-Cis-Pentaenoyl Coenzyme A + Water => Docosapentaenoic Acid + Coenzyme A + Proton | cytoplasm | - | Acot4 | -
Palmitoyl Coenzyme A Hydrolase | Docosa-7,10,13,16,19-All-Cis-Pentaenoyl Coenzyme A + Water => Docosapentaenoic Acid + Coenzyme A + Proton | cytoplasm | - | Acot3 | -
Palmitoyl Coenzyme A Hydrolase | Docosa-7,10,13,16,19-All-Cis-Pentaenoyl Coenzyme A + Water => Docosapentaenoic Acid + Coenzyme A + Proton | cytoplasm | - | Acot6 | -
RE3119 (reversible) | Docosa-7,10,13,16,19-All-Cis-Pentaenoyl Coenzyme A + Nicotinamide Adenine Dinucleotide Phosphate => 2-Trans-7,10,13,16,19-All-Cis-Docosahexaenoyl Coenzyme A + Proton + Nicotinamide Adenine Dinucleotide Phosphate - Reduced | cytoplasm | - | - | -
RE3119 | 2-Trans-7,10,13,16,19-All-Cis-Docosahexaenoyl Coenzyme A + Proton + Nicotinamide Adenine Dinucleotide Phosphate - Reduced => Docosa-7,10,13,16,19-All-Cis-Pentaenoyl Coenzyme A + Nicotinamide Adenine Dinucleotide Phosphate | cytoplasm | - | - | -
RE3122 (reversible) | 2-Trans-7,10,13,16,19-All-Cis-Docosahexaenoyl Coenzyme A + Water => 3(S)-Hydroxy-Docosa-7,10,13,16,19-All-Cis-Pentaenoyl Coenzyme A | cytoplasm | - | - | -
RE3121 (reversible) | 3(S)-Hydroxy-Docosa-7,10,13,16,19-All-Cis-Pentaenoyl Coenzyme A + Nicotinamide Adenine Dinucleotide Phosphate => 3-Oxo-Docosa-7,10,13,16,19-All-Cis-Pentaenoyl Coenzyme A + Proton + Nicotinamide Adenine Dinucleotide Phosphate - Reduced | cytoplasm | - | - | -
RE3121 | 3-Oxo-Docosa-7,10,13,16,19-All-Cis-Pentaenoyl Coenzyme A + Proton + Nicotinamide Adenine Dinucleotide Phosphate - Reduced => 3(S)-Hydroxy-Docosa-7,10,13,16,19-All-Cis-Pentaenoyl Coenzyme A + Nicotinamide Adenine Dinucleotide Phosphate | cytoplasm | - | - | -
RE3122 | 3(S)-Hydroxy-Docosa-7,10,13,16,19-All-Cis-Pentaenoyl Coenzyme A => 2-Trans-7,10,13,16,19-All-Cis-Docosahexaenoyl Coenzyme A + Water | cytoplasm | - | - | -
Carnitine O acetyltransferase | Acetyl Coenzyme A + L-Carnitine => O-Acetylcarnitine + Coenzyme A | cytoplasm | 2.3.1.7 | Crat | -
Carnitine O acetyltransferase (reversible) | O-Acetylcarnitine + Coenzyme A => Acetyl Coenzyme A + L-Carnitine | cytoplasm | 2.3.1.7 | Crat | -
Acetyl-CoA carboxylase | Acetyl Coenzyme A + Adenosine Triphosphate + Bicarbonate => Adenosine Diphosphate + Proton + Malonyl Coenzyme A + Orthophosphate | cytoplasm | 6.4.1.2 | Acaca | -
Malonylcoa->Malonylcarnitine | L-Carnitine + Malonyl Coenzyme A => Malonyl Carnitine + Coenzyme A | cytoplasm | - | Cpt1a | -
Transport of Malonyl Carnitine into Extra Cellular Space | Malonyl Carnitine [cytoplasm] => Malonyl Carnitine [extracellular] | several | - | - | -
Malonylcoa->Malonylcarnitine (reversible) | Malonyl Carnitine + Coenzyme A => L-Carnitine + Malonyl Coenzyme A | cytoplasm | - | Cpt1a | -
Carnitine O-palmitoyltransferase | L-Carnitine + (4Z,7Z,10Z,13Z,16Z)-Docosapentaenoyl Coenzyme A => Coenzyme A + 4Z,7Z,10Z,13Z,16Z-Docosapentaenoylcarnitine | cytoplasm | - | Cpt1b | -
Carnitine O-palmitoyltransferase (reversible) | Coenzyme A + 4Z,7Z,10Z,13Z,16Z-Docosapentaenoylcarnitine => L-Carnitine + (4Z,7Z,10Z,13Z,16Z)-Docosapentaenoyl Coenzyme A | cytoplasm | - | Cpt1b | -
Carnitine O-palmitoyltransferase | L-Carnitine + (4Z,7Z,10Z,13Z,16Z)-Docosapentaenoyl Coenzyme A => Coenzyme A + 4Z,7Z,10Z,13Z,16Z-Docosapentaenoylcarnitine | cytoplasm | - | Cpt1c | -
Carnitine O-palmitoyltransferase (reversible) | Coenzyme A + 4Z,7Z,10Z,13Z,16Z-Docosapentaenoylcarnitine => L-Carnitine + (4Z,7Z,10Z,13Z,16Z)-Docosapentaenoyl Coenzyme A | cytoplasm | - | Cpt1c | -
Carnitine O-palmitoyltransferase | L-Carnitine + (4Z,7Z,10Z,13Z,16Z)-Docosapentaenoyl Coenzyme A => Coenzyme A + 4Z,7Z,10Z,13Z,16Z-Docosapentaenoylcarnitine | cytoplasm | - | Cpt1a | -
Carnitine O-palmitoyltransferase (reversible) | Coenzyme A + 4Z,7Z,10Z,13Z,16Z-Docosapentaenoylcarnitine => L-Carnitine + (4Z,7Z,10Z,13Z,16Z)-Docosapentaenoyl Coenzyme A | cytoplasm | - | Cpt1a | -
Carnitine O-palmitoyltransferase | L-Carnitine + Dihomo-Gamma-Linolenyl Coenzyme A => Coenzyme A + 8Z,11Z,14Z-Eicosatrienoylcarnitine | cytoplasm | - | Cpt1b | -
Carnitine O-palmitoyltransferase (reversible) | Coenzyme A + 8Z,11Z,14Z-Eicosatrienoylcarnitine => L-Carnitine + Dihomo-Gamma-Linolenyl Coenzyme A | cytoplasm | - | Cpt1b | -
Carnitine O-palmitoyltransferase | L-Carnitine + Dihomo-Gamma-Linolenyl Coenzyme A => Coenzyme A + 8Z,11Z,14Z-Eicosatrienoylcarnitine | cytoplasm | - | Cpt1c | -
Carnitine O-palmitoyltransferase (reversible) | Coenzyme A + 8Z,11Z,14Z-Eicosatrienoylcarnitine => L-Carnitine + Dihomo-Gamma-Linolenyl Coenzyme A | cytoplasm | - | Cpt1c | -
Carnitine O-palmitoyltransferase | L-Carnitine + Dihomo-Gamma-Linolenyl Coenzyme A => Coenzyme A + 8Z,11Z,14Z-Eicosatrienoylcarnitine | cytoplasm | - | Cpt1a | -
Carnitine O-palmitoyltransferase (reversible) | Coenzyme A + 8Z,11Z,14Z-Eicosatrienoylcarnitine => L-Carnitine + Dihomo-Gamma-Linolenyl Coenzyme A | cytoplasm | - | Cpt1a | -
DMNONCOACRNCPT1 | L-Carnitine + 4,8 Dimethylnonanoyl Coenzyme A => Coenzyme A + 4,8-Dimethylnonanoyl Carnitine | cytoplasm | - | - | -
DMNONCOACRNCPT1 (reversible) | Coenzyme A + 4,8-Dimethylnonanoyl Carnitine => L-Carnitine + 4,8 Dimethylnonanoyl Coenzyme A | cytoplasm | - | - | -
Carnitine O-palmitoyltransferase | L-Carnitine + (8Z,11Z,14Z,17Z)-Eicosatetraenoyl Coenzyme A => Coenzyme A + 8Z,11Z,14Z,17Z-Eicosatetraenoylcarnitine | cytoplasm | - | Cpt1b | -
Carnitine O-palmitoyltransferase (reversible) | Coenzyme A + 8Z,11Z,14Z,17Z-Eicosatetraenoylcarnitine => L-Carnitine + (8Z,11Z,14Z,17Z)-Eicosatetraenoyl Coenzyme A | cytoplasm | - | Cpt1b | -
Carnitine O-palmitoyltransferase | L-Carnitine + (8Z,11Z,14Z,17Z)-Eicosatetraenoyl Coenzyme A => Coenzyme A + 8Z,11Z,14Z,17Z-Eicosatetraenoylcarnitine | cytoplasm | - | Cpt1c | -
Carnitine O-palmitoyltransferase (reversible) | Coenzyme A + 8Z,11Z,14Z,17Z-Eicosatetraenoylcarnitine => L-Carnitine + (8Z,11Z,14Z,17Z)-Eicosatetraenoyl Coenzyme A | cytoplasm | - | Cpt1c | -
Carnitine O-palmitoyltransferase | L-Carnitine + (8Z,11Z,14Z,17Z)-Eicosatetraenoyl Coenzyme A => Coenzyme A + 8Z,11Z,14Z,17Z-Eicosatetraenoylcarnitine | cytoplasm | - | Cpt1a | -
Carnitine O-palmitoyltransferase (reversible) | Coenzyme A + 8Z,11Z,14Z,17Z-Eicosatetraenoylcarnitine => L-Carnitine + (8Z,11Z,14Z,17Z)-Eicosatetraenoyl Coenzyme A | cytoplasm | - | Cpt1a | -
Carnitine O-palmitoyltransferase | L-Carnitine + (2E)-Octadecenoyl Coenzyme A => Coenzyme A + Elaidic carnitine | cytoplasm | - | Cpt1b | -
Carnitine O-palmitoyltransferase (reversible) | Coenzyme A + Elaidic carnitine => L-Carnitine + (2E)-Octadecenoyl Coenzyme A | cytoplasm | - | Cpt1b | -
Carnitine O-palmitoyltransferase | L-Carnitine + (2E)-Octadecenoyl Coenzyme A => Coenzyme A + Elaidic carnitine | cytoplasm | - | Cpt1c | -
Carnitine O-palmitoyltransferase (reversible) | Coenzyme A + Elaidic carnitine => L-Carnitine + (2E)-Octadecenoyl Coenzyme A | cytoplasm | - | Cpt1c | -
Carnitine O-palmitoyltransferase | L-Carnitine + (2E)-Octadecenoyl Coenzyme A => Coenzyme A + Elaidic carnitine | cytoplasm | - | Cpt1a | -
Carnitine O-palmitoyltransferase (reversible) | Coenzyme A + Elaidic carnitine => L-Carnitine + (2E)-Octadecenoyl Coenzyme A | cytoplasm | - | Cpt1a | -
Formation of Dodecanedioyl Carnitine | Dodecanedioyl Coenzyme A + L-Carnitine => Dodecanedioyl Carnitine + Coenzyme A | cytoplasm | - | Cpt1a | -
Excretion of Dodecanedioyl Carnitine | Dodecanedioyl Carnitine [cytoplasm] => Dodecanedioyl Carnitine [extracellular] | several | - | - | -
Transport of Dodecanedioyl Carnitine into Cytosol (reversible) | Dodecanedioyl Carnitine [cytoplasm] => Dodecanedioyl Carnitine [peroxisome] | several | - | Slc25a20 | -
Transport of Dodecanedioyl Carnitine into Cytosol | Dodecanedioyl Carnitine [peroxisome] => Dodecanedioyl Carnitine [cytoplasm] | several | - | Slc25a20 | -
Formation of Dodecanedioyl Carnitine (reversible) | Dodecanedioyl Carnitine + Coenzyme A => Dodecanedioyl Coenzyme A + L-Carnitine | cytoplasm | - | Cpt1a | -
Formation of Dodecanedioyl Carnitine | Dodecanedioyl Coenzyme A + L-Carnitine => Dodecanedioyl Carnitine + Coenzyme A | cytoplasm | - | Cpt1b | -
Formation of Dodecanedioyl Carnitine (reversible) | Dodecanedioyl Carnitine + Coenzyme A => Dodecanedioyl Coenzyme A + L-Carnitine | cytoplasm | - | Cpt1b | -
Formation of Dodecanedioyl Carnitine | Dodecanedioyl Coenzyme A + L-Carnitine => Dodecanedioyl Carnitine + Coenzyme A | cytoplasm | - | Cpt1c | -
Formation of Dodecanedioyl Carnitine (reversible) | Dodecanedioyl Carnitine + Coenzyme A => Dodecanedioyl Coenzyme A + L-Carnitine | cytoplasm | - | Cpt1c | -
Malonylcoa->Malonylcarnitine | L-Carnitine + Malonyl Coenzyme A => Malonyl Carnitine + Coenzyme A | cytoplasm | - | Cpt1b | -
Malonylcoa->Malonylcarnitine (reversible) | Malonyl Carnitine + Coenzyme A => L-Carnitine + Malonyl Coenzyme A | cytoplasm | - | Cpt1b | -
Malonylcoa->Malonylcarnitine | L-Carnitine + Malonyl Coenzyme A => Malonyl Carnitine + Coenzyme A | cytoplasm | - | Cpt1c | -
Malonylcoa->Malonylcarnitine (reversible) | Malonyl Carnitine + Coenzyme A => L-Carnitine + Malonyl Coenzyme A | cytoplasm | - | Cpt1c | -
Succ->C4Dcc | L-Carnitine + Succinyl Coenzyme A => Succinyl Carnitine + Coenzyme A | cytoplasm | - | Cpt1a | -
Transport of succinyl carnitine into cytosol (reversible) | Succinyl Carnitine [cytoplasm] => Succinyl Carnitine [peroxisome] | several | - | Slc25a20 | -
Transport of succinyl carnitine into cytosol | Succinyl Carnitine [peroxisome] => Succinyl Carnitine [cytoplasm] | several | - | Slc25a20 | -
Transport of succinyl carnitine into the extra cellular space | Succinyl Carnitine [cytoplasm] => Succinyl Carnitine [extracellular] | several | - | - | -
Succ->C4Dcc (reversible) | Succinyl Carnitine + Coenzyme A => L-Carnitine + Succinyl Coenzyme A | cytoplasm | - | Cpt1a | -
Succ->C4Dcc | L-Carnitine + Succinyl Coenzyme A => Succinyl Carnitine + Coenzyme A | cytoplasm | - | Cpt1b | -
Succ->C4Dcc (reversible) | Succinyl Carnitine + Coenzyme A => L-Carnitine + Succinyl Coenzyme A | cytoplasm | - | Cpt1b | -
Succ->C4Dcc | L-Carnitine + Succinyl Coenzyme A => Succinyl Carnitine + Coenzyme A | cytoplasm | - | Cpt1c | -
Succ->C4Dcc (reversible) | Succinyl Carnitine + Coenzyme A => L-Carnitine + Succinyl Coenzyme A | cytoplasm | - | Cpt1c | -
Production of Glutaryl Carnitine | L-Carnitine + Glutaryl Coenzyme A + Proton => Glutaryl Carnitine + Coenzyme A | cytoplasm | - | Cpt1a | -
Transport of Glutaryl Carnitine into the Extra Cellular Fluid | Glutaryl Carnitine [cytoplasm] => Glutaryl Carnitine [extracellular] | several | - | - | -
Production of Glutaryl Carnitine (reversible) | Glutaryl Carnitine + Coenzyme A => L-Carnitine + Glutaryl Coenzyme A + Proton | cytoplasm | - | Cpt1a | -
Production of Glutaryl Carnitine | L-Carnitine + Glutaryl Coenzyme A + Proton => Glutaryl Carnitine + Coenzyme A | cytoplasm | - | Cpt1b | -
Production of Glutaryl Carnitine (reversible) | Glutaryl Carnitine + Coenzyme A => L-Carnitine + Glutaryl Coenzyme A + Proton | cytoplasm | - | Cpt1b | -
Production of Glutaryl Carnitine | L-Carnitine + Glutaryl Coenzyme A + Proton => Glutaryl Carnitine + Coenzyme A | cytoplasm | - | Cpt1c | -
Production of Glutaryl Carnitine (reversible) | Glutaryl Carnitine + Coenzyme A => L-Carnitine + Glutaryl Coenzyme A + Proton | cytoplasm | - | Cpt1c | -
(3-Hydroxyisovalerylcoa->3-Hydroxyisovalerylcarnitine) | 3-Hydroxyisovaleryl Coenzyme A + L-Carnitine => 3-Hydroxy-Isovaleryl Carnitine + Coenzyme A | cytoplasm | - | Cpt1a | -
(3-Hydroxyisovalerylcoa->3-Hydroxyisovalerylcarnitine) (reversible) | 3-Hydroxy-Isovaleryl Carnitine + Coenzyme A => 3-Hydroxyisovaleryl Coenzyme A + L-Carnitine | cytoplasm | - | Cpt1a | -
(3-Hydroxyisovalerylcoa->3-Hydroxyisovalerylcarnitine) | 3-Hydroxyisovaleryl Coenzyme A + L-Carnitine => 3-Hydroxy-Isovaleryl Carnitine + Coenzyme A | cytoplasm | - | Cpt1b | -
(3-Hydroxyisovalerylcoa->3-Hydroxyisovalerylcarnitine) (reversible) | 3-Hydroxy-Isovaleryl Carnitine + Coenzyme A => 3-Hydroxyisovaleryl Coenzyme A + L-Carnitine | cytoplasm | - | Cpt1b | -
(3-Hydroxyisovalerylcoa->3-Hydroxyisovalerylcarnitine) | 3-Hydroxyisovaleryl Coenzyme A + L-Carnitine => 3-Hydroxy-Isovaleryl Carnitine + Coenzyme A | cytoplasm | - | Cpt1c | -
(3-Hydroxyisovalerylcoa->3-Hydroxyisovalerylcarnitine) (reversible) | 3-Hydroxy-Isovaleryl Carnitine + Coenzyme A => 3-Hydroxyisovaleryl Coenzyme A + L-Carnitine | cytoplasm | - | Cpt1c | -
Transport of 3-Hydroxyisovalerylcoa from Mitochondria into the Cytosol (reversible) | 3-Hydroxyisovaleryl Coenzyme A [cytoplasm] => 3-Hydroxyisovaleryl Coenzyme A [mitochondrion] | several | - | Dbi | -
Transport of 3-Hydroxyisovalerylcoa from Mitochondria into the Cytosol | 3-Hydroxyisovaleryl Coenzyme A [mitochondrion] => 3-Hydroxyisovaleryl Coenzyme A [cytoplasm] | several | - | Dbi | -
Carnitine O-Palmitoyltransferase (reversible) | L-Carnitine + Lauroyl Coenzyme A => Dodecanoylcarnitine + Coenzyme A | cytoplasm | - | Cpt1a | -
Carnitine O-Palmitoyltransferase | Dodecanoylcarnitine + Coenzyme A => L-Carnitine + Lauroyl Coenzyme A | cytoplasm | - | Cpt1a | -
Carnitine O-Palmitoyltransferase (reversible) | L-Carnitine + Lauroyl Coenzyme A => Dodecanoylcarnitine + Coenzyme A | cytoplasm | - | Cpt1c | -
Carnitine O-Palmitoyltransferase | Dodecanoylcarnitine + Coenzyme A => L-Carnitine + Lauroyl Coenzyme A | cytoplasm | - | Cpt1c | -
Carnitine O-Palmitoyltransferase (reversible) | L-Carnitine + Lauroyl Coenzyme A => Dodecanoylcarnitine + Coenzyme A | cytoplasm | - | Cpt1b | -
Carnitine O-Palmitoyltransferase | Dodecanoylcarnitine + Coenzyme A => L-Carnitine + Lauroyl Coenzyme A | cytoplasm | - | Cpt1b | -
Carnitine O-Palmitoyltransferase (reversible) | L-Carnitine + Myristoyl Coenzyme A => Tetradecanoylcarnitine + Coenzyme A | cytoplasm | - | Cpt1a | -
Carnitine O-Palmitoyltransferase | Tetradecanoylcarnitine + Coenzyme A => L-Carnitine + Myristoyl Coenzyme A | cytoplasm | - | Cpt1a | -
Carnitine O-Palmitoyltransferase (reversible) | L-Carnitine + Myristoyl Coenzyme A => Tetradecanoylcarnitine + Coenzyme A | cytoplasm | - | Cpt1c | -
Carnitine O-Palmitoyltransferase | Tetradecanoylcarnitine + Coenzyme A => L-Carnitine + Myristoyl Coenzyme A | cytoplasm | - | Cpt1c | -
Carnitine O-Palmitoyltransferase (reversible) | L-Carnitine + Myristoyl Coenzyme A => Tetradecanoylcarnitine + Coenzyme A | cytoplasm | - | Cpt1b | -
Carnitine O-Palmitoyltransferase | Tetradecanoylcarnitine + Coenzyme A => L-Carnitine + Myristoyl Coenzyme A | cytoplasm | - | Cpt1b | -
Carnitine O-Palmitoyltransferase | 9E-Tetradecenoyl Coenzyme A + L-Carnitine + Proton + Nicotinamide Adenine Dinucleotide - Reduced => Coenzyme A + Nicotinamide Adenine Dinucleotide + Tetradecenoylcarnitine(5) | cytoplasm | - | Cpt1a | -
Carnitine O-Palmitoyltransferase (reversible) | Coenzyme A + Nicotinamide Adenine Dinucleotide + Tetradecenoylcarnitine(5) => 9E-Tetradecenoyl Coenzyme A + L-Carnitine + Proton + Nicotinamide Adenine Dinucleotide - Reduced | cytoplasm | - | Cpt1a | -
Palmitoyl Coenzyme A Hydrolase | 9E-Tetradecenoyl Coenzyme A + Water => Coenzyme A + Proton + 9E-Tetradecenoic Acid (N-C14:1) | cytoplasm | - | Acot7 | -
Palmitoyl Coenzyme A Hydrolase | 9E-Tetradecenoyl Coenzyme A + Water => Coenzyme A + Proton + 9E-Tetradecenoic Acid (N-C14:1) | cytoplasm | - | Acot2 | -
Palmitoyl Coenzyme A Hydrolase | 9E-Tetradecenoyl Coenzyme A + Water => Coenzyme A + Proton + 9E-Tetradecenoic Acid (N-C14:1) | cytoplasm | - | Baat | -
Palmitoyl Coenzyme A Hydrolase | 9E-Tetradecenoyl Coenzyme A + Water => Coenzyme A + Proton + 9E-Tetradecenoic Acid (N-C14:1) | cytoplasm | - | Acot4 | -
Palmitoyl Coenzyme A Hydrolase | 9E-Tetradecenoyl Coenzyme A + Water => Coenzyme A + Proton + 9E-Tetradecenoic Acid (N-C14:1) | cytoplasm | - | Acot3 | -
Palmitoyl Coenzyme A Hydrolase | 9E-Tetradecenoyl Coenzyme A + Water => Coenzyme A + Proton + 9E-Tetradecenoic Acid (N-C14:1) | cytoplasm | - | Acot6 | -
Carnitine O-Palmitoyltransferase | 9E-Tetradecenoyl Coenzyme A + L-Carnitine + Proton + Nicotinamide Adenine Dinucleotide - Reduced => Coenzyme A + Nicotinamide Adenine Dinucleotide + Tetradecenoylcarnitine(5) | cytoplasm | - | Cpt1c | -
Carnitine O-Palmitoyltransferase (reversible) | Coenzyme A + Nicotinamide Adenine Dinucleotide + Tetradecenoylcarnitine(5) => 9E-Tetradecenoyl Coenzyme A + L-Carnitine + Proton + Nicotinamide Adenine Dinucleotide - Reduced | cytoplasm | - | Cpt1c | -
Carnitine O-Palmitoyltransferase | 9E-Tetradecenoyl Coenzyme A + L-Carnitine + Proton + Nicotinamide Adenine Dinucleotide - Reduced => Coenzyme A + Nicotinamide Adenine Dinucleotide + Tetradecenoylcarnitine(5) | cytoplasm | - | Cpt1b | -
Carnitine O-Palmitoyltransferase (reversible) | Coenzyme A + Nicotinamide Adenine Dinucleotide + Tetradecenoylcarnitine(5) => 9E-Tetradecenoyl Coenzyme A + L-Carnitine + Proton + Nicotinamide Adenine Dinucleotide - Reduced | cytoplasm | - | Cpt1b | -
Carnitine O-Palmitoyltransferase | 5Z-Tetradecenoyl Coenzyme A + L-Carnitine => Tetradecenoylcarnitine(9) + Coenzyme A | cytoplasm | - | Cpt1a | -
Carnitine O-Palmitoyltransferase (reversible) | Tetradecenoylcarnitine(9) + Coenzyme A => 5Z-Tetradecenoyl Coenzyme A + L-Carnitine | cytoplasm | - | Cpt1a | -
Palmitoyl Coenzyme A Hydrolase | 5Z-Tetradecenoyl Coenzyme A + Water => 5Z-Tetradecenoic Acid + Coenzyme A + Proton | cytoplasm | - | Acot7 | -
Palmitoyl Coenzyme A Hydrolase | 5Z-Tetradecenoyl Coenzyme A + Water => 5Z-Tetradecenoic Acid + Coenzyme A + Proton | cytoplasm | - | Acot2 | -
Palmitoyl Coenzyme A Hydrolase | 5Z-Tetradecenoyl Coenzyme A + Water => 5Z-Tetradecenoic Acid + Coenzyme A + Proton | cytoplasm | - | Baat | -
Palmitoyl Coenzyme A Hydrolase | 5Z-Tetradecenoyl Coenzyme A + Water => 5Z-Tetradecenoic Acid + Coenzyme A + Proton | cytoplasm | - | Acot4 | -
Palmitoyl Coenzyme A Hydrolase | 5Z-Tetradecenoyl Coenzyme A + Water => 5Z-Tetradecenoic Acid + Coenzyme A + Proton | cytoplasm | - | Acot3 | -
Palmitoyl Coenzyme A Hydrolase | 5Z-Tetradecenoyl Coenzyme A + Water => 5Z-Tetradecenoic Acid + Coenzyme A + Proton | cytoplasm | - | Acot6 | -
Carnitine O-Palmitoyltransferase | 5Z-Tetradecenoyl Coenzyme A + L-Carnitine => Tetradecenoylcarnitine(9) + Coenzyme A | cytoplasm | - | Cpt1c | -
Carnitine O-Palmitoyltransferase (reversible) | Tetradecenoylcarnitine(9) + Coenzyme A => 5Z-Tetradecenoyl Coenzyme A + L-Carnitine | cytoplasm | - | Cpt1c | -
Carnitine O-Palmitoyltransferase | 5Z-Tetradecenoyl Coenzyme A + L-Carnitine => Tetradecenoylcarnitine(9) + Coenzyme A | cytoplasm | - | Cpt1b | -
Carnitine O-Palmitoyltransferase (reversible) | Tetradecenoylcarnitine(9) + Coenzyme A => 5Z-Tetradecenoyl Coenzyme A + L-Carnitine | cytoplasm | - | Cpt1b | -
Carnitine O-Palmitoyltransferase | 7Z-Hexadecenoyl Coenzyme A + L-Carnitine => Coenzyme A + Trans-Hexadec-2-Enoyl Carnitine | cytoplasm | - | Cpt1a | -
C161 transport into the mitochondria | Trans-Hexadec-2-Enoyl Carnitine [cytoplasm] => Trans-Hexadec-2-Enoyl Carnitine [mitochondrion] | several | - | Slc25a20 | -
C161 transport into the mitochondria (reversible) | Trans-Hexadec-2-Enoyl Carnitine [mitochondrion] => Trans-Hexadec-2-Enoyl Carnitine [cytoplasm] | several | - | Slc25a20 | -
Carnitine O-Palmitoyltransferase (reversible) | Coenzyme A + Trans-Hexadec-2-Enoyl Carnitine => 7Z-Hexadecenoyl Coenzyme A + L-Carnitine | cytoplasm | - | Cpt1a | -
Palmitoyl Coenzyme A Hydrolase | 7Z-Hexadecenoyl Coenzyme A + Water => 7Z-Hexadecenoic Acid + Coenzyme A + Proton | cytoplasm | - | Acot7 | -
Palmitoyl Coenzyme A Hydrolase | 7Z-Hexadecenoyl Coenzyme A + Water => 7Z-Hexadecenoic Acid + Coenzyme A + Proton | cytoplasm | - | Acot2 | -
Palmitoyl Coenzyme A Hydrolase | 7Z-Hexadecenoyl Coenzyme A + Water => 7Z-Hexadecenoic Acid + Coenzyme A + Proton | cytoplasm | - | Baat | -
Palmitoyl Coenzyme A Hydrolase | 7Z-Hexadecenoyl Coenzyme A + Water => 7Z-Hexadecenoic Acid + Coenzyme A + Proton | cytoplasm | - | Acot4 | -
Palmitoyl Coenzyme A Hydrolase | 7Z-Hexadecenoyl Coenzyme A + Water => 7Z-Hexadecenoic Acid + Coenzyme A + Proton | cytoplasm | - | Acot3 | -
Palmitoyl Coenzyme A Hydrolase | 7Z-Hexadecenoyl Coenzyme A + Water => 7Z-Hexadecenoic Acid + Coenzyme A + Proton | cytoplasm | - | Acot6 | -
Carnitine O-Palmitoyltransferase | 7Z-Hexadecenoyl Coenzyme A + L-Carnitine => Coenzyme A + Trans-Hexadec-2-Enoyl Carnitine | cytoplasm | - | Cpt1c | -
Carnitine O-Palmitoyltransferase (reversible) | Coenzyme A + Trans-Hexadec-2-Enoyl Carnitine => 7Z-Hexadecenoyl Coenzyme A + L-Carnitine | cytoplasm | - | Cpt1c | -
Carnitine O-Palmitoyltransferase | 7Z-Hexadecenoyl Coenzyme A + L-Carnitine => Coenzyme A + Trans-Hexadec-2-Enoyl Carnitine | cytoplasm | - | Cpt1b | -
Carnitine O-Palmitoyltransferase (reversible) | Coenzyme A + Trans-Hexadec-2-Enoyl Carnitine => 7Z-Hexadecenoyl Coenzyme A + L-Carnitine | cytoplasm | - | Cpt1b | -
Carnitine O-Palmitoyltransferase | 10Z-Heptadecenoyl Coenzyme A + L-Carnitine => Heptadecenoylcarnitine(7) + Coenzyme A | cytoplasm | - | Cpt1a | -
Carnitine O-Palmitoyltransferase (reversible) | Heptadecenoylcarnitine(7) + Coenzyme A => 10Z-Heptadecenoyl Coenzyme A + L-Carnitine | cytoplasm | - | Cpt1a | -
Palmitoyl Coenzyme A Hydrolase | 10Z-Heptadecenoyl Coenzyme A + Water => 10Z-Heptadecenoic Acid + Coenzyme A + Proton | cytoplasm | - | Acot7 | -
Palmitoyl Coenzyme A Hydrolase | 10Z-Heptadecenoyl Coenzyme A + Water => 10Z-Heptadecenoic Acid + Coenzyme A + Proton | cytoplasm | - | Acot2 | -
Palmitoyl Coenzyme A Hydrolase | 10Z-Heptadecenoyl Coenzyme A + Water => 10Z-Heptadecenoic Acid + Coenzyme A + Proton | cytoplasm | - | Baat | -
Palmitoyl Coenzyme A Hydrolase | 10Z-Heptadecenoyl Coenzyme A + Water => 10Z-Heptadecenoic Acid + Coenzyme A + Proton | cytoplasm | - | Acot4 | -
Palmitoyl Coenzyme A Hydrolase | 10Z-Heptadecenoyl Coenzyme A + Water => 10Z-Heptadecenoic Acid + Coenzyme A + Proton | cytoplasm | - | Acot3 | -
Palmitoyl Coenzyme A Hydrolase | 10Z-Heptadecenoyl Coenzyme A + Water => 10Z-Heptadecenoic Acid + Coenzyme A + Proton | cytoplasm | - | Acot6 | -
Carnitine O-Palmitoyltransferase | 10Z-Heptadecenoyl Coenzyme A + L-Carnitine => Heptadecenoylcarnitine(7) + Coenzyme A | cytoplasm | - | Cpt1c | -
Carnitine O-Palmitoyltransferase (reversible) | Heptadecenoylcarnitine(7) + Coenzyme A => 10Z-Heptadecenoyl Coenzyme A + L-Carnitine | cytoplasm | - | Cpt1c | -
Carnitine O-Palmitoyltransferase | 10Z-Heptadecenoyl Coenzyme A + L-Carnitine => Heptadecenoylcarnitine(7) + Coenzyme A | cytoplasm | - | Cpt1b | -
Carnitine O-Palmitoyltransferase (reversible) | Heptadecenoylcarnitine(7) + Coenzyme A => 10Z-Heptadecenoyl Coenzyme A + L-Carnitine | cytoplasm | - | Cpt1b | -
Carnitine O-Palmitoyltransferase | 9Z-Heptadecenoyl Coenzyme A + L-Carnitine => Heptadecenoylcarnitine(8) + Coenzyme A | cytoplasm | - | Cpt1a | -
Carnitine O-Palmitoyltransferase (reversible) | Heptadecenoylcarnitine(8) + Coenzyme A => 9Z-Heptadecenoyl Coenzyme A + L-Carnitine | cytoplasm | - | Cpt1a | -
Palmitoyl Coenzyme A Hydrolase | 9Z-Heptadecenoyl Coenzyme A + Water => 9Z-Heptadecenoic Acid + Coenzyme A + Proton | cytoplasm | - | Acot7 | -
Palmitoyl Coenzyme A Hydrolase | 9Z-Heptadecenoyl Coenzyme A + Water => 9Z-Heptadecenoic Acid + Coenzyme A + Proton | cytoplasm | - | Acot2 | -
Palmitoyl Coenzyme A Hydrolase | 9Z-Heptadecenoyl Coenzyme A + Water => 9Z-Heptadecenoic Acid + Coenzyme A + Proton | cytoplasm | - | Baat | -
Palmitoyl Coenzyme A Hydrolase | 9Z-Heptadecenoyl Coenzyme A + Water => 9Z-Heptadecenoic Acid + Coenzyme A + Proton | cytoplasm | - | Acot4 | -
Palmitoyl Coenzyme A Hydrolase | 9Z-Heptadecenoyl Coenzyme A + Water => 9Z-Heptadecenoic Acid + Coenzyme A + Proton | cytoplasm | - | Acot3 | -
Palmitoyl Coenzyme A Hydrolase | 9Z-Heptadecenoyl Coenzyme A + Water => 9Z-Heptadecenoic Acid + Coenzyme A + Proton | cytoplasm | - | Acot6 | -
Carnitine O-Palmitoyltransferase | 9Z-Heptadecenoyl Coenzyme A + L-Carnitine => Heptadecenoylcarnitine(8) + Coenzyme A | cytoplasm | - | Cpt1c | -
Carnitine O-Palmitoyltransferase (reversible) | Heptadecenoylcarnitine(8) + Coenzyme A => 9Z-Heptadecenoyl Coenzyme A + L-Carnitine | cytoplasm | - | Cpt1c | -
Carnitine O-Palmitoyltransferase | 9Z-Heptadecenoyl Coenzyme A + L-Carnitine => Heptadecenoylcarnitine(8) + Coenzyme A | cytoplasm | - | Cpt1b | -
Carnitine O-Palmitoyltransferase (reversible) | Heptadecenoylcarnitine(8) + Coenzyme A => 9Z-Heptadecenoyl Coenzyme A + L-Carnitine | cytoplasm | - | Cpt1b | -
Carnitine O-Palmitoyltransferase | 13Z-Octadecenoyl Coenzyme A + L-Carnitine => Coenzyme A + L-Oleoylcarnitine | cytoplasm | - | Cpt1a | -
C181 transport into the mitochondria | L-Oleoylcarnitine [cytoplasm] => L-Oleoylcarnitine [mitochondrion] | several | - | Slc25a20 | -
C181 transport into the mitochondria (reversible) | L-Oleoylcarnitine [mitochondrion] => L-Oleoylcarnitine [cytoplasm] | several | - | Slc25a20 | -
Carnitine O-Palmitoyltransferase (reversible) | Coenzyme A + L-Oleoylcarnitine => 13Z-Octadecenoyl Coenzyme A + L-Carnitine | cytoplasm | - | Cpt1a | -
Palmitoyl Coenzyme A Hydrolase | 13Z-Octadecenoyl Coenzyme A + Water => 13Z-Octadecenoic Acid + Coenzyme A + Proton | cytoplasm | - | Acot7 | -
Palmitoyl Coenzyme A Hydrolase | 13Z-Octadecenoyl Coenzyme A + Water => 13Z-Octadecenoic Acid + Coenzyme A + Proton | cytoplasm | - | Acot2 | -
Palmitoyl Coenzyme A Hydrolase | 13Z-Octadecenoyl Coenzyme A + Water => 13Z-Octadecenoic Acid + Coenzyme A + Proton | cytoplasm | - | Baat | -
Palmitoyl Coenzyme A Hydrolase | 13Z-Octadecenoyl Coenzyme A + Water => 13Z-Octadecenoic Acid + Coenzyme A + Proton | cytoplasm | - | Acot4 | -
Palmitoyl Coenzyme A Hydrolase | 13Z-Octadecenoyl Coenzyme A + Water => 13Z-Octadecenoic Acid + Coenzyme A + Proton | cytoplasm | - | Acot3 | -
Palmitoyl Coenzyme A Hydrolase | 13Z-Octadecenoyl Coenzyme A + Water => 13Z-Octadecenoic Acid + Coenzyme A + Proton | cytoplasm | - | Acot6 | -
Carnitine O-Palmitoyltransferase | 13Z-Octadecenoyl Coenzyme A + L-Carnitine => Coenzyme A + L-Oleoylcarnitine | cytoplasm | - | Cpt1c | -
Carnitine O-Palmitoyltransferase (reversible) | Coenzyme A + L-Oleoylcarnitine => 13Z-Octadecenoyl Coenzyme A + L-Carnitine | cytoplasm | - | Cpt1c | -
Carnitine O-Palmitoyltransferase | 13Z-Octadecenoyl Coenzyme A + L-Carnitine => Coenzyme A + L-Oleoylcarnitine | cytoplasm | - | Cpt1b | -
Carnitine O-Palmitoyltransferase (reversible) | Coenzyme A + L-Oleoylcarnitine => 13Z-Octadecenoyl Coenzyme A + L-Carnitine | cytoplasm | - | Cpt1b | -